A KEGG organism pathway
Organism: Alteromonas mediterranea U7 (Prokaryotes > Bacteria > other Gammaproteobacteria > Alteromonas)
Genes are placed on KEGG's reference pathway by orthology. The organism may not use every step.

Reaction sequence 1:
(1) Pantothenate => D-4'-Phosphopantothenate. ATP + Pantothenate <=> ADP + D-4'-Phosphopantothenate (R03018, EC 2.7.1.33). Catalysed by type III pantothenate kinase: I876_16905.
(2) D-4'-Phosphopantothenate => (R)-4'-Phosphopantothenoyl-L-cysteine. CTP + D-4'-Phosphopantothenate + L-Cysteine <=> CMP + Diphosphate + (R)-4'-Phosphopantothenoyl-L-cysteine (R04231, EC 6.3.2.5). Catalysed by phosphopantothenoylcysteine decarboxylase / phosphopantothenate---cysteine ligase: I876_00235.
(3) (R)-4'-Phosphopantothenoyl-L-cysteine => Pantetheine 4'-phosphate. (R)-4'-Phosphopantothenoyl-L-cysteine <=> Pantetheine 4'-phosphate + CO2 (R03269, EC 4.1.1.36). Catalysed by phosphopantothenoylcysteine decarboxylase / phosphopantothenate---cysteine ligase: I876_00235.
(4) Pantetheine 4'-phosphate <=> Dephospho-CoA. ATP + Pantetheine 4'-phosphate <=> Diphosphate + Dephospho-CoA (R03035, EC 2.7.7.3). Catalysed by pantetheine-phosphate adenylyltransferase: coaD (I876_00285).
(5) Dephospho-CoA => CoA. ATP + Dephospho-CoA <=> ADP + CoA (R00130, EC 2.7.1.24). Catalysed by dephospho-CoA kinase: coaE (I876_14630).

Reaction sequence 2 (genes listed for only part of it):
(1) L-Valine <=> 3-Methyl-2-oxobutanoic acid. L-Valine + 2-Oxoglutarate <=> 3-Methyl-2-oxobutanoic acid + L-Glutamate (R01214, EC 2.6.1.42). Catalysed by branched-chain amino acid aminotransferase: I876_02125.
(2) 3-Methyl-2-oxobutanoic acid => 2-Dehydropantoate. 5,10-Methylenetetrahydrofolate + 3-Methyl-2-oxobutanoic acid + H2O <=> Tetrahydrofolate + 2-Dehydropantoate (R01226, EC 2.1.2.11). Catalysed by 3-methyl-2-oxobutanoate hydroxymethyltransferase: panB (I876_17730).
(3) 2-Dehydropantoate <=> (R)-Pantoate. (R)-Pantoate + NADP+ <=> 2-Dehydropantoate + NADPH + H+ (R02472, EC 1.1.1.169). Catalysed by 2-dehydropantoate 2-reductase: I876_06540, I876_05910.
(4) New starting compound: L-Aspartate => beta-Alanine. Reaction R00489. No gene is listed for this step.
(5) (R)-Pantoate + beta-Alanine => Pantothenate. ATP + (R)-Pantoate + beta-Alanine <=> AMP + Diphosphate + Pantothenate (R02473, EC 6.3.2.1). Catalysed by pantoate--beta-alanine ligase: I876_17735.

Further reactions:
- 3-Aminopropanal => beta-Alanine. 3-Aminopropanal + NAD+ + H2O <=> beta-Alanine + NADH + H+ (R00904, EC 1.2.1.3). Catalysed by aldehyde dehydrogenase (NAD+): I876_02825.
- Pantetheine 4'-phosphate <=> Dephospho-CoA. Dephospho-CoA + H2O <=> Pantetheine 4'-phosphate + AMP (R03036, EC 3.6.1.9). Catalysed by nucleoside triphosphate diphosphatase: I876_03860.
- CoA + Apo-[acyl-carrier protein] => Acyl-carrier protein + Adenosine 3',5'-bisphosphate. CoA + Apo-[acyl-carrier protein] <=> Adenosine 3',5'-bisphosphate + Acyl-carrier protein (R01625, EC 2.7.8.7). Catalysed by holo-[acyl-carrier protein] synthase: acpS (I876_03845).
- Acyl-carrier protein => Pantetheine 4'-phosphate + Apo-[acyl-carrier protein]. Acyl-carrier protein + H2O <=> Pantetheine 4'-phosphate + Apo-[acyl-carrier protein] (R01623, EC 3.1.4.14). Catalysed by acyl carrier protein phosphodiesterase: I876_12255.
- Pyruvate => (S)-2-Acetolactate. (S)-2-Acetolactate + CO2 <=> 2 Pyruvate (R00226, EC 2.2.1.6). Catalysed by acetolactate synthase I/II/III large subunit: I876_02675, I876_18065; acetolactate synthase I/III small subunit: I876_02680.
- (S)-2-Acetolactate => (R)-2,3-Dihydroxy-3-methylbutanoate. (R)-2,3-Dihydroxy-3-methylbutanoate + NADP+ <=> (S)-2-Acetolactate + NADPH + H+ (R04439, EC 1.1.1.86). Catalysed by ketol-acid reductoisomerase: I876_19195.
- (R)-2,3-Dihydroxy-3-methylbutanoate => 3-Methyl-2-oxobutanoic acid. (R)-2,3-Dihydroxy-3-methylbutanoate <=> 3-Methyl-2-oxobutanoic acid + H2O (R04441, EC 4.2.1.9). Catalysed by dihydroxy-acid dehydratase: I876_19175.
- Pantetheine => Pantetheine 4'-phosphate. ATP + Pantetheine <=> ADP + Pantetheine 4'-phosphate (R02971, EC 2.7.1.33). Catalysed by type III pantothenate kinase: I876_16905.
- N-((R)-Pantothenoyl)-L-cysteine => (R)-4'-Phosphopantothenoyl-L-cysteine. ATP + N-((R)-Pantothenoyl)-L-cysteine <=> ADP + (R)-4'-Phosphopantothenoyl-L-cysteine (R04391, EC 2.7.1.33). Catalysed by type III pantothenate kinase: I876_16905.

Name of this pathway: Pantothenate and CoA biosynthesis - Alteromonas mediterranea U7
KEGG pathway amae00770
Class: Metabolism > Metabolism of cofactors and vitamins

Modules complete in this genome:
- Valine/isoleucine biosynthesis, pyruvate => valine / 2-oxobutanoate => isoleucine (M00019)
- Coenzyme A biosynthesis, pantothenate => CoA (M00120)
